One subsystem of Phenylobacterium-zucineum (paromita98/RECONSTRUCTION-OF-GENOME-SCALE-METABOLIC-MODEL), a genome-scale metabolic model of Phenylobacterium zucineum: 6 reactions and 1 gene.

1. L-Tryptophan decarboxy-lyase, EC 4.1.1.28, 4.1.1.26, 4.1.1.27
   H+ + L-Tryptophan => CO2 + Tryptamine  (cytosol)
   KEGG R00685; MetaNetX MNXR101250

2. L-phenylalanine carboxy-lyase (phenylethylamine-forming), EC 4.1.1.28, 4.1.1.26, 4.1.1.27
   H+ + L-Phenylalanine => CO2 + Phenethylamine  (cytosol)
   KEGG R00699; MetaNetX MNXR102650

3. L-tyrosine carboxy-lyase (tyramine-forming), EC 4.1.1.28, 4.1.1.25
   H+ + L-Tyrosine => CO2 + Tyramine  (cytosol)
   Genes: NC_011144_1_765950_764532
   KEGG R00736; MetaNetX MNXR104990

4. 3,4-Dihydroxy-L-phenylalanine carboxy-lyase, EC 4.1.1.28, 4.1.1.25
   H+ + L-Dopa => CO2 + Dopamine  (cytosol)
   Genes: NC_011144_1_765950_764532
   KEGG R02080; MetaNetX MNXR107302

5. 5-Hydroxy-L-tryptophan decarboxy-lyase, EC 4.1.1.28, 4.1.1.26, 4.1.1.27
   H+ + 5-Hydroxy-L-tryptophan => CO2 + Serotonin  (cytosol)
   MetaNetX MNXR107676

6. 5-Hydroxykynurenamine decarboxy-lyase, EC 4.1.1.28, 4.1.1.26, 4.1.1.27
   H+ + 5-Hydroxykynurenine => CO2 + 5-Hydroxykynurenamine  (cytosol)
   MetaNetX MNXR109210

Subsystem: serotonin and melatonin biosynthesis